One subsystem of Bacteroides caccae ATCC 43185 (hariszaf/metabolic_toy_model), a genome-scale metabolic model of Bacteroides caccae ATCC 43185: 19 reactions and 19 genes.

- ATP + 2-deoxy-D-ribose → 2-deoxy-D-ribose 5-phosphate(2-) + ADP + H+ in the cytoplasm. Deoxyribokinase (EC 2.7.1.15), encoded by (411901.7.peg.3325 and 411901.7.peg.77 and 411901.7.peg.78) or (411901.7.peg.83 and 411901.7.peg.84).
- 2-deoxy-D-ribose 5-phosphate(2-) ⇌ acetaldehyde + Glyceraldehyde 3-phosphate in the cytoplasm. 2-Deoxy-D-ribose-5-phosphate acetaldehyde-lyase, encoded by 411901.7.peg.1361.
- Glyceraldehyde 3-phosphate + Sedoheptulose 7-phosphate ⇌ D-Erythrose 4-phosphate + D-Fructose 6-phosphate in the cytoplasm. Transaldolase (EC 2.2.1.2), encoded by 411901.7.peg.2660.
- Sedoheptulose 1,7-bisphosphate ⇌ Dihydroxyacetone phosphate + D-Erythrose 4-phosphate in the cytoplasm. Sedoheptulose 1,7-bisphosphate D-glyceraldehyde-3-phosphate-lyase (EC 4.1.2, 4.1.2.13), encoded by 411901.7.peg.2599 or 411901.7.peg.2659.
- D-Erythrose 4-phosphate + D-xylulose 5-phosphate(2-) ⇌ D-Fructose 6-phosphate + Glyceraldehyde 3-phosphate in the cytoplasm. Transketolase (EC 2.2.1.1), encoded by 411901.7.peg.2164.
- alpha-D-Ribose 5-phosphate + D-xylulose 5-phosphate(2-) ⇌ Glyceraldehyde 3-phosphate + Sedoheptulose 7-phosphate in the cytoplasm. Transketolase (EC 2.2.1.1), encoded by 411901.7.peg.2164.
- ATP + Sedoheptulose 7-phosphate → ADP + H+ + Sedoheptulose 1,7-bisphosphate in the cytoplasm. ATPSedoheptulose 7-phosphate 1-phosphotransferase (EC 2.7.1, 2.7.1.11), encoded by 411901.7.peg.2970.
- 2-Dehydro-3-deoxy-D-gluconate 6-phosphate → Glyceraldehyde 3-phosphate + pyruvate in the cytoplasm. 2-dehydro-3-deoxy-phosphogluconate aldolase (EC 4.1.2.14, 4.1.2.55), no gene assigned.
- beta-D-glucose 6-phosphate + NADP+ ⇌ 6-phospho-D-glucono-1,5-lactone + H+ + NADPH in the cytoplasm. beta-D-Glucose-6-phosphateNADP+ 1-oxoreductase (EC 1.1.1.363, 1.1.1.49), encoded by 411901.7.peg.991.
- D-Glucose 6-phosphate + NADP+ ⇌ 6-phospho-D-glucono-1,5-lactone + H+ + NADPH in the cytoplasm. Glucose 6-Phosphate Dehydrogenase (EC 1.1.1.363, 1.1.1.49), encoded by 411901.7.peg.991.
- 6-phospho-D-glucono-1,5-lactone + H2O → 6-Phospho-D-gluconate + H+ in the cytoplasm. 6-Phosphogluconolactonase (EC 3.1.1.31), encoded by 411901.7.peg.990.
- 6-Phospho-D-gluconate + NADP+ → CO2 + NADPH + D-ribulose 5-phosphate(2-) in the cytoplasm. Phosphogluconate Dehydrogenase (EC 1.1.1.351, 1.1.1.44), encoded by 411901.7.peg.992.
- D-ribulose 5-phosphate(2-) ⇌ D-xylulose 5-phosphate(2-) in the cytoplasm. Ribulose 5-Phosphate 3-Epimerase (EC 5.1.3.1), encoded by 411901.7.peg.1519.
- alpha-D-Ribose 5-phosphate ⇌ D-ribulose 5-phosphate(2-) in the cytoplasm. Ribose-5-Phosphate Isomerase (EC 5.3.1.6), encoded by 411901.7.peg.2163.
- ATP + D-ribose → ADP + H+ + alpha-D-Ribose 5-phosphate in the cytoplasm. Ribokinase (EC 2.7.1.15), encoded by (411901.7.peg.3325 and 411901.7.peg.77 and 411901.7.peg.78) or (411901.7.peg.83 and 411901.7.peg.84).
- ATP + alpha-D-Ribose 5-phosphate ⇌ AMP + H+ + 5-Phospho-alpha-D-ribose 1-diphosphate in the cytoplasm. Phosphoribosylpyrophosphate Synthetase (EC 2.7.6.1), encoded by 411901.7.peg.639.
- ATP + D-ribulose → ADP + H+ + D-ribulose 5-phosphate(2-) in the cytoplasm. D-Ribulokinase, encoded by 411901.7.peg.2165.
- ATP + L-Ribulose → ADP + H+ + L-Ribulose 5-phosphate in the cytoplasm. L-ribulokinase (L-ribulose) (EC 2.7.1.16), encoded by 411901.7.peg.2165.
- ATP + D-xylulose → ADP + H+ + D-xylulose 5-phosphate(2-) in the cytoplasm. Xylulokinase (EC 2.7.1.17), encoded by 411901.7.peg.608.

Genes: 411901.7.peg.3325, 411901.7.peg.77, 411901.7.peg.78, 411901.7.peg.83, 411901.7.peg.84, 411901.7.peg.1361, 411901.7.peg.2599, 411901.7.peg.2659, 411901.7.peg.991, 411901.7.peg.992, 411901.7.peg.2970, 411901.7.peg.990, 411901.7.peg.639, 411901.7.peg.2165, 411901.7.peg.1519, 411901.7.peg.2163, 411901.7.peg.2660, 411901.7.peg.2164, 411901.7.peg.608

Subsystem: Pentose phosphate pathway